Draft network merged draft: Transport, Inner Membrane (part 1 of 2)
Organism: Ralstonia pseudosolanacearum GMI1000
170 reactions.
The model file names no subsystems; reactions are grouped by the subsystem or pathway that their identifiers have in BiGG, VMH, KEGG or MetaCyc, so a group may be only a fragment of its pathway.

1. Putrescine transport via ABC system (periplasm) (PTRCabcpp), EC 3.6.3.31
   ATP C10H12N5O13P3 [cytosol] + Putrescine [periplasm] + H2O [cytosol] -> ADP C10H12N5O10P2 [cytosol] + H+ [cytosol] + Phosphate [cytosol] + Putrescine [cytosol]

2. L-ascorbate transport via PEP:Pyr PTS (periplasm) (ASCBptspp)
   L-Ascorbate [periplasm] + Phosphoenolpyruvate [cytosol] -> L-ascorbate-6-phosphate [cytosol] + Pyruvate [cytosol]

3. KDO(2)-lipid IV A transport via ABC system (periplasm) (K2L4Aabcpp)
   ATP C10H12N5O13P3 [cytosol] + KDO(2)-lipid IV(A) [cytosol] + H2O [cytosol] -> ADP C10H12N5O10P2 [cytosol] + H+ [cytosol] + KDO(2)-lipid IV(A) [periplasm] + Phosphate [cytosol]

4. Glycolate transport via proton symport, reversible (periplasm) (GLYCLTt2rpp)
   H+ [periplasm] + Glycolate C2H3O3 [periplasm] <-> H+ [cytosol] + Glycolate C2H3O3 [cytosol]

5. Methanesulfonate transport via ABC system (periplasm) (MSO3abcpp)
   ATP C10H12N5O13P3 [cytosol] + Methanesulfonate [periplasm] + H2O [cytosol] -> ADP C10H12N5O10P2 [cytosol] + H+ [cytosol] + Phosphate [cytosol] + Methanesulfonate [cytosol]

6. D-glucuronate transport via proton symport, reversible (periplasm) (GLCURt2rpp)
   D-Glucuronate [periplasm] + H+ [periplasm] <-> H+ [cytosol] + D-Glucuronate [cytosol]

7. D-galactarte transport via proton symport, reversible (periplasm) (GALCTt2rpp)
   D-Galactarate [periplasm] + H+ [periplasm] <-> H+ [cytosol] + D-Galactarate [cytosol]

8. 1,4-alpha-D-glucan transport via ABC system (periplasm) (14GLUCANabcpp)
   ATP C10H12N5O13P3 [cytosol] + 1,4-alpha-D-glucan [periplasm] + H2O [cytosol] -> ADP C10H12N5O10P2 [cytosol] + H+ [cytosol] + Phosphate [cytosol] + 1,4-alpha-D-glucan [cytosol]

9. Sn-glycerol-3-phosphoethanolamine transport via ABC system (periplasm) (G3PEabcpp)
   ATP C10H12N5O13P3 [cytosol] + Sn-Glycero-3-phosphoethanolamine [periplasm] + H2O [cytosol] -> ADP C10H12N5O10P2 [cytosol] + H+ [cytosol] + Phosphate [cytosol] + Sn-Glycero-3-phosphoethanolamine [cytosol]

10. Glycine betaine transport via ABC system (periplasm) (GLYBabcpp)
   ATP C10H12N5O13P3 [cytosol] + H2O [cytosol] + Glycine betaine [periplasm] -> ADP C10H12N5O10P2 [cytosol] + H+ [cytosol] + Phosphate [cytosol] + Glycine betaine [cytosol]

11. Adenine transport via proton symport (reversible) (periplasm) (ADEt2rpp)
   Adenine [periplasm] + H+ [periplasm] <-> H+ [cytosol] + Adenine [cytosol]

12. Putrescine transport in via proton symport (PTRCt2pp)
   Putrescine [periplasm] + H+ [periplasm] -> H+ [cytosol] + Putrescine [cytosol]

13. Fumarate transport via proton symport (2 H) (periplasm) (FUMt2_2pp)
   Fumarate [periplasm] + 2 H+ [periplasm] -> 2 H+ [cytosol] + Fumarate [cytosol]

14. D-alanyl-D-alanine (DalaDala) transport via ABC system (periplasm) (ALAALAabcpp)
   ATP C10H12N5O13P3 [cytosol] + D-Alanyl-D-alanine [periplasm] + H2O [cytosol] -> ADP C10H12N5O10P2 [cytosol] + H+ [cytosol] + D-Alanyl-D-alanine [cytosol] + Phosphate [cytosol]

15. 2-Acyl-sn-glycero-3-phosphoglycerol (n-C16:0) transporter via facilitated diffusion (periplasm) (2AGPG160tipp)
   2-Acyl-sn-glycero-3-phosphoglycerol (n-C16:0) [periplasm] -> 2-Acyl-sn-glycero-3-phosphoglycerol (n-C16:0) [cytosol]

16. L-lactate reversible transport via proton symport (periplasm) (L_LACt2rpp)
   L-Lactate [periplasm] + H+ [periplasm] <-> H+ [cytosol] + L-Lactate [cytosol]

17. Thiol:disulfide reductase (DsbG) (TDSR2)
   Periplasmic disulfide isomerase/thiol-disulphide oxidase (oxidized) [periplasm] + Fused thiol:disulfide interchange protein (reduced) [cytosol] -> Fused thiol:disulfide interchange protein (oxidized) [cytosol] + Periplasmic disulfide isomerase/thiol-disulphide oxidase (reduced) [periplasm]

18. Thiol:disulfide reductase (DsbC) (TDSR1)
   Fused thiol:disulfide interchange protein (reduced) [cytosol] + Protein disulfide isomerase II (oxidized) [periplasm] -> Protein disulfide isomerase II (reduced) [periplasm] + Fused thiol:disulfide interchange protein (oxidized) [cytosol]

19. L-tryptophan reversible transport via proton symport (periplasm) (TRPt2rpp)
   L-Tryptophan [periplasm] + H+ [periplasm] <-> H+ [cytosol] + L-Tryptophan [cytosol]

20. D-allose transport via ABC system (periplasm) (ALLabcpp)
   ATP C10H12N5O13P3 [cytosol] + D-Allose [periplasm] + H2O [cytosol] -> ADP C10H12N5O10P2 [cytosol] + H+ [cytosol] + Phosphate [cytosol] + D-Allose [cytosol]

21. Galactitol transport via PEP:Pyr PTS (periplasm) (GALTptspp)
   Galactitol [periplasm] + Phosphoenolpyruvate [cytosol] -> Galactitol 1-phosphate [cytosol] + Pyruvate [cytosol]

22. Indole transport via proton symport, reversible (periplasm) (INDOLEt2rpp)
   Indole [periplasm] + H+ [periplasm] <-> Indole [cytosol] + H+ [cytosol]

23. 2-Acyl-sn-glycero-3-phosphoethanolamine (n-C12:0) transporter via facilitated diffusion (periplasm) (2AGPE120tipp)
   2-Acyl-sn-glycero-3-phosphoethanolamine (n-C12:0) [periplasm] -> 2-Acyl-sn-glycero-3-phosphoethanolamine (n-C12:0) [cytosol]

24. Malate transport via proton symport (2 H) (periplasm) (MALt2_2pp)
   2 H+ [periplasm] + L-Malate [periplasm] -> 2 H+ [cytosol] + L-Malate [cytosol]

25. Reduced glutathione via ABC system (periplasm) (GTHRDabcpp)
   ATP C10H12N5O13P3 [cytosol] + Reduced glutathione [periplasm] + H2O [cytosol] -> ADP C10H12N5O10P2 [cytosol] + H+ [cytosol] + Reduced glutathione [cytosol] + Phosphate [cytosol]

26. Sn-glycerol-3-phosphoethanolamine transport via ABC system (periplasm) (G3PIabcpp)
   ATP C10H12N5O13P3 [cytosol] + Sn-Glycero-3-phospho-1-inositol [periplasm] + H2O [cytosol] -> ADP C10H12N5O10P2 [cytosol] + H+ [cytosol] + Sn-Glycero-3-phospho-1-inositol [cytosol] + Phosphate [cytosol]

27. Cronobetaine outward transport (H+ antiport) (CTBTt2rpp)
   Crotonobetaine [periplasm] + H+ [periplasm] <-> H+ [cytosol] + Crotonobetaine [cytosol]

28. Butanesulfonate transport via ABC system (periplasm) (BUTSO3abcpp)
   ATP C10H12N5O13P3 [cytosol] + Butanesulfonate [periplasm] + H2O [cytosol] -> ADP C10H12N5O10P2 [cytosol] + H+ [cytosol] + Phosphate [cytosol] + Butanesulfonate [cytosol]

29. Fructose transport via PEP:Pyr PTS (f6p generating) (periplasm) (FRUpts2pp)
   Phosphoenolpyruvate [cytosol] + D-Fructose [periplasm] -> D-Fructose 6-phosphate [cytosol] + Pyruvate [cytosol]

30. Orotate transport via proton symport (2 H) (periplasm) (OROTt2_2pp)
   Orotate C5H3N2O4 [periplasm] + 2 H+ [periplasm] -> 2 H+ [cytosol] + Orotate C5H3N2O4 [cytosol]

31. Shikimate transport in via proton symport (periplasm) (SKMt2pp)
   Shikimate [periplasm] + H+ [periplasm] -> H+ [cytosol] + Shikimate [cytosol]

32. L-methionine transport via ABC system (periplasm) (METabcpp)
   ATP C10H12N5O13P3 [cytosol] + L-Methionine [periplasm] + H2O [cytosol] -> ADP C10H12N5O10P2 [cytosol] + H+ [cytosol] + L-Methionine [cytosol] + Phosphate [cytosol]

33. Phosphatidylethanolamine transport via ABC system (n-C16:0, periplasm) (PE160abcpp)
   ATP C10H12N5O13P3 [cytosol] + Phosphatidylethanolamine (dihexadecanoyl, n-C16:0) [cytosol] + H2O [cytosol] -> ADP C10H12N5O10P2 [cytosol] + H+ [cytosol] + Phosphate [cytosol] + Phosphatidylethanolamine (dihexadecanoyl, n-C16:0) [periplasm]

34. Sn-Glycerol 3-phosphate transport via ABC system (periplasm) (GLYC3Pabcpp), EC 3.6.3.20
   ATP C10H12N5O13P3 [cytosol] + H2O [cytosol] + Glycerol 3-phosphate [periplasm] -> ADP C10H12N5O10P2 [cytosol] + H+ [cytosol] + Glycerol 3-phosphate [cytosol] + Phosphate [cytosol]

35. 2-Acyl-sn-glycero-3-phosphoethanolamine (n-C14:1) transporter via facilitated diffusion (periplasm) (2AGPE141tipp)
   2-Acyl-sn-glycero-3-phosphoethanolamine (n-C14:1) [periplasm] -> 2-Acyl-sn-glycero-3-phosphoethanolamine (n-C14:1) [cytosol]

36. Glycolate transport via sodium symport (periplasm) (GLYCLTt4pp)
   Sodium [periplasm] + Glycolate C2H3O3 [periplasm] -> Sodium [cytosol] + Glycolate C2H3O3 [cytosol]

37. Mannitol transport via PEP:Pyr PTS (periplasm) (MNLptspp)
   Phosphoenolpyruvate [cytosol] + D-Mannitol [periplasm] -> D-Mannitol 1-phosphate [cytosol] + Pyruvate [cytosol]

38. D-carnitine outward transport (H+ antiport) (CRNDt2rpp)
   D-Carnitine [periplasm] + H+ [periplasm] <-> D-Carnitine [cytosol] + H+ [cytosol]

39. Phosphatidylethanolamine transport via ABC system (n-C18:0, periplasm) (PE180abcpp)
   ATP C10H12N5O13P3 [cytosol] + Phosphatidylethanolamine (dioctadecanoyl, n-C18:0) [cytosol] + H2O [cytosol] -> ADP C10H12N5O10P2 [cytosol] + H+ [cytosol] + Phosphate [cytosol] + Phosphatidylethanolamine (dioctadecanoyl, n-C18:0) [periplasm]

40. 2-Acyl-sn-glycero-3-phosphoglycerol (n-C16:1) transporter via facilitated diffusion (periplasm) (2AGPG161tipp)
   2-Acyl-sn-glycero-3-phosphoglycerol (n-C16:1) [periplasm] -> 2-Acyl-sn-glycero-3-phosphoglycerol (n-C16:1) [cytosol]

41. Spermidine transport via ABC system (periplasm) (SPMDabcpp), EC 3.6.3.31
   Spermidine [periplasm] + ATP C10H12N5O13P3 [cytosol] + H2O [cytosol] -> ADP C10H12N5O10P2 [cytosol] + H+ [cytosol] + Phosphate [cytosol] + Spermidine [cytosol]

42. D-galactose transport via ABC system (periplasm) (GALabcpp), EC 3.6.3.17
   ATP C10H12N5O13P3 [cytosol] + H2O [cytosol] + D-Galactose [periplasm] -> ADP C10H12N5O10P2 [cytosol] + H+ [cytosol] + Phosphate [cytosol] + D-Galactose [cytosol]

43. Taurine transport via ABC system (periplasm) (TAURabcpp), EC 3.6.3.36
   Taurine C2H7NO3S [periplasm] + ATP C10H12N5O13P3 [cytosol] + H2O [cytosol] -> ADP C10H12N5O10P2 [cytosol] + H+ [cytosol] + Phosphate [cytosol] + Taurine C2H7NO3S [cytosol]

44. 2-Acyl-sn-glycero-3-phosphatidate (n-C14:1) transporter via facilitated diffusion (periplasm) (2AGPA141tipp)
   2-tetradec-7-enoyl-sn-glycerol 3-phosphate [periplasm] -> 2-tetradec-7-enoyl-sn-glycerol 3-phosphate [cytosol]

45. 3-(3-hydroxyphenyl)propionate transport via proton symport, reversible (periplasm) (HPPPNt2rpp)
   3-(3-hydroxy-phenyl)propionate [periplasm] + H+ [periplasm] <-> H+ [cytosol] + 3-(3-hydroxy-phenyl)propionate [cytosol]

46. L-Prolinylglycine (Pro-Gly) transport via ABC system (periplasm) (PROGLYabcpp)
   ATP C10H12N5O13P3 [cytosol] + L-Prolinylglycine [periplasm] + H2O [cytosol] -> ADP C10H12N5O10P2 [cytosol] + H+ [cytosol] + L-Prolinylglycine [cytosol] + Phosphate [cytosol]

47. N-acetylmuramate transport via PEP:Pyr PTS (periplasm) (ACMUMptspp)
   Phosphoenolpyruvate [cytosol] + N-Acetylmuramate [periplasm] -> N-acetylmuramate 6-phosphate [cytosol] + Pyruvate [cytosol]

48. L-Cysteinylglycine (Cys-Gly) transport via ABC system (periplasm) (CGLYabcpp)
   ATP C10H12N5O13P3 [cytosol] + Cys Gly C5H10N2O3S [periplasm] + H2O [cytosol] -> ADP C10H12N5O10P2 [cytosol] + H+ [cytosol] + Phosphate [cytosol] + Cys Gly C5H10N2O3S [cytosol]

49. Phosphatidylethanolamine transport via ABC system (n-C12:0, periplasm) (PE120abcpp)
   ATP C10H12N5O13P3 [cytosol] + Phosphatidylethanolamine (didodecanoyl, n-C12:0) [cytosol] + H2O [cytosol] -> ADP C10H12N5O10P2 [cytosol] + H+ [cytosol] + Phosphate [cytosol] + Phosphatidylethanolamine (didodecanoyl, n-C12:0) [periplasm]

50. Enterochelin transport (secretion) (FEENTERtpp)
   Enterochelin [cytosol] + H+ [periplasm] -> H+ [cytosol] + Enterochelin [periplasm]

51. 2-Acyl-sn-glycero-3-phosphoglycerol (n-C14:0) transporter via facilitated diffusion (periplasm) (2AGPG140tipp)
   2-Acyl-sn-glycero-3-phosphoglycerol (n-C14:0) [periplasm] -> 2-Acyl-sn-glycero-3-phosphoglycerol (n-C14:0) [cytosol]

52. L-aspartate transport via ABC system (periplasm) (ASPabcpp), EC 3.6.3.21
   L-Aspartate [periplasm] + ATP C10H12N5O13P3 [cytosol] + H2O [cytosol] -> ADP C10H12N5O10P2 [cytosol] + H+ [cytosol] + Phosphate [cytosol] + L-Aspartate [cytosol]

53. Sn-glycerol-3-phosphocholine transport via ABC system (periplasm) (G3PCabcpp)
   Sn-Glycero-3-phosphocholine [periplasm] + ATP C10H12N5O13P3 [cytosol] + H2O [cytosol] -> ADP C10H12N5O10P2 [cytosol] + H+ [cytosol] + Phosphate [cytosol] + Sn-Glycero-3-phosphocholine [cytosol]

54. D-carnitine transport via ABC system (periplasm) (CRNDabcpp)
   ATP C10H12N5O13P3 [cytosol] + D-Carnitine [periplasm] + H2O [cytosol] -> ADP C10H12N5O10P2 [cytosol] + H+ [cytosol] + D-Carnitine [cytosol] + Phosphate [cytosol]

55. D-galacturonate transport via proton symport, reversible (periplasm) (GALURt2rpp)
   D-Galacturonate [periplasm] + H+ [periplasm] <-> H+ [cytosol] + D-Galacturonate [cytosol]

56. Phosphatidate transport via ABC system (n-C12:0, periplasm) (PA120abcpp)
   ATP C10H12N5O13P3 [cytosol] + H2O [cytosol] + 1,2-didodecanoyl-sn-glycerol 3-phosphate [cytosol] -> ADP C10H12N5O10P2 [cytosol] + H+ [cytosol] + 1,2-didodecanoyl-sn-glycerol 3-phosphate [periplasm] + Phosphate [cytosol]

57. D-mannose transport via PEP:Pyr PTS (periplasm) (MANptspp)
   D-Mannose [periplasm] + Phosphoenolpyruvate [cytosol] -> D-Mannose 6-phosphate [cytosol] + Pyruvate [cytosol]

58. 2-Acyl-sn-glycero-3-phosphatidate (n-C18:0) transporter via facilitated diffusion (periplasm) (2AGPA180tipp)
   2-octadecanoyl-sn-glycerol 3-phosphate [periplasm] -> 2-octadecanoyl-sn-glycerol 3-phosphate [cytosol]

59. Cellobiose transport via PEPPyr PTS (CELBpts)
   Phosphoenolpyruvate [cytosol] + Cellobiose [extracellular space] -> 6-Phospho-beta-D-glucosyl-(1,4)-D-glucose [cytosol] + Pyruvate [cytosol]

60. Phosphatidylglycerol transport via ABC system (n-C14:1, periplasm) (PG141abcpp)
   Phosphatidylglycerol (ditetradec-7-enoyl, n-C14:1) [cytosol] + ATP C10H12N5O13P3 [cytosol] + H2O [cytosol] -> ADP C10H12N5O10P2 [cytosol] + H+ [cytosol] + Phosphate [cytosol] + Phosphatidylglycerol (ditetradec-7-enoyl, n-C14:1) [periplasm]

61. 2-O-alpha-mannosyl-D-glycerate transport via PEP:Pyr PTS (periplasm) (MANGLYCptspp)
   Phosphoenolpyruvate [cytosol] + 2(alpha-D-Mannosyl)-D-glycerate [periplasm] -> 2(alpha-D-Mannosyl-6-phosphate)-D-glycerate [cytosol] + Pyruvate [cytosol]

62. L-tyrosine reversible transport via proton symport (periplasm) (TYRt2rpp)
   H+ [periplasm] + L-Tyrosine [periplasm] <-> H+ [cytosol] + L-Tyrosine [cytosol]

63. Phosphatidylglycerol transport via ABC system (n-C16:0, periplasm) (PG160abcpp)
   ATP C10H12N5O13P3 [cytosol] + H2O [cytosol] + Phosphatidylglycerol (dihexadecanoyl, n-C16:0) [cytosol] -> ADP C10H12N5O10P2 [cytosol] + H+ [cytosol] + Phosphate [cytosol] + Phosphatidylglycerol (dihexadecanoyl, n-C16:0) [periplasm]

64. Phosphatidylethanolamine transport via ABC system (n-C16:1, periplasm) (PE161abcpp)
   ATP C10H12N5O13P3 [cytosol] + H2O [cytosol] + Phosphatidylethanolamine (dihexadec-9enoyl, n-C16:1) [cytosol] -> ADP C10H12N5O10P2 [cytosol] + H+ [cytosol] + Phosphatidylethanolamine (dihexadec-9enoyl, n-C16:1) [periplasm] + Phosphate [cytosol]

65. Arbutin transport via PEP:Pyr PTS (periplasm) (ARBTptspp)
   Arbutin C12H16O7 [periplasm] + Phosphoenolpyruvate [cytosol] -> Arbutin 6-phosphate [cytosol] + Pyruvate [cytosol]

66. D-fructose transport via PEP:Pyr PTS (periplasm) (FRUptspp)
   Phosphoenolpyruvate [cytosol] + D-Fructose [periplasm] -> D-Fructose 1-phosphate [cytosol] + Pyruvate [cytosol]

67. Phosphatidylglycerol transport via ABC system (n-C18:0, periplasm) (PG180abcpp)
   ATP C10H12N5O13P3 [cytosol] + Phosphatidylglycerol (dioctadecanoyl, n-C18:0) [cytosol] + H2O [cytosol] -> ADP C10H12N5O10P2 [cytosol] + H+ [cytosol] + Phosphate [cytosol] + Phosphatidylglycerol (dioctadecanoyl, n-C18:0) [periplasm]

68. Ethanesulfonate transport via ABC system (periplasm) (ETHSO3abcpp)
   ATP C10H12N5O13P3 [cytosol] + Ethanesulfonate [periplasm] + H2O [cytosol] -> Ethanesulfonate [cytosol] + ADP C10H12N5O10P2 [cytosol] + H+ [cytosol] + Phosphate [cytosol]

69. L-arabinose transport via ABC system (periplasm) (ARBabcpp), EC 3.6.3.17
   ATP C10H12N5O13P3 [cytosol] + L-Arabinose [periplasm] + H2O [cytosol] -> ADP C10H12N5O10P2 [cytosol] + H+ [cytosol] + Phosphate [cytosol] + L-Arabinose [cytosol]

70. 2-Acyl-sn-glycero-3-phosphoethanolamine (n-C14:0) transporter via facilitated diffusion (periplasm) (2AGPE140tipp)
   2-Acyl-sn-glycero-3-phosphoethanolamine (n-C14:0) [periplasm] -> 2-Acyl-sn-glycero-3-phosphoethanolamine (n-C14:0) [cytosol]

71. L-leucine transport via ABC system (periplasm) (LEUabcpp)
   L-Leucine [periplasm] + ATP C10H12N5O13P3 [cytosol] + H2O [cytosol] -> ADP C10H12N5O10P2 [cytosol] + H+ [cytosol] + L-Leucine [cytosol] + Phosphate [cytosol]

72. Maltohexaose transport via ABC system (periplasm) (MALTHXabcpp)
   ATP C10H12N5O13P3 [cytosol] + H2O [cytosol] + Maltohexaose [periplasm] -> ADP C10H12N5O10P2 [cytosol] + H+ [cytosol] + Maltohexaose [cytosol] + Phosphate [cytosol]

73. D-glucarate transport via proton symport, reversible (periplasm) (GLCRt2rpp)
   D-Glucarate [periplasm] + H+ [periplasm] <-> H+ [cytosol] + D-Glucarate [cytosol]

74. Psicoselysine transport via proton symport (periplasm) (PSCLYSt2pp)
   Psicoselysine [periplasm] + H+ [periplasm] -> H+ [cytosol] + Psicoselysine [cytosol]

75. D-glucose transport via PEP:Pyr PTS (periplasm) (GLCptspp)
   Phosphoenolpyruvate [cytosol] + D-Glucose [periplasm] -> D-Glucose 6-phosphate [cytosol] + Pyruvate [cytosol]

76. 2-Acyl-sn-glycero-3-phosphoethanolamine (n-C18:1) transporter via facilitated diffusion (periplasm) (2AGPE181tipp)
   2-Acyl-sn-glycero-3-phosphoethanolamine (n-C18:1) [periplasm] -> 2-Acyl-sn-glycero-3-phosphoethanolamine (n-C18:1) [cytosol]

77. L-cysteine export via facilitated transport (CYStpp)
   L-Cysteine [cytosol] -> L-Cysteine [periplasm]

78. Phosphatidate transport via ABC system (n-C14:0, periplasm) (PA140abcpp)
   ATP C10H12N5O13P3 [cytosol] + 1,2-ditetradecanoyl-sn-glycerol 3-phosphate [cytosol] + H2O [cytosol] -> ADP C10H12N5O10P2 [cytosol] + H+ [cytosol] + Phosphate [cytosol] + 1,2-ditetradecanoyl-sn-glycerol 3-phosphate [periplasm]

79. Maltotriose transport via ABC system (periplasm) (MALTTRabcpp), EC 3.6.3
   ATP C10H12N5O13P3 [cytosol] + Maltotriose C18H32O16 [periplasm] + H2O [cytosol] -> ADP C10H12N5O10P2 [cytosol] + H+ [cytosol] + Phosphate [cytosol] + Maltotriose C18H32O16 [cytosol]

80. Isethionate transport via ABC system (periplasm) (ISETACabcpp)
   ATP C10H12N5O13P3 [cytosol] + H2O [cytosol] + Isethionic acid [periplasm] -> ADP C10H12N5O10P2 [cytosol] + Isethionic acid [cytosol] + H+ [cytosol] + Phosphate [cytosol]

81. L-carnitine outward transport (H+ antiport) (CRNt2rpp)
   L-Carnitine [periplasm] + H+ [periplasm] <-> H+ [cytosol] + L-Carnitine [cytosol]

82. 2-Acyl-sn-glycero-3-phosphoglycerol (n-C14:1) transporter via facilitated diffusion (periplasm) (2AGPG141tipp)
   2-Acyl-sn-glycero-3-phosphoglycerol (n-C14:1) [periplasm] -> 2-Acyl-sn-glycero-3-phosphoglycerol (n-C14:1) [cytosol]

83. D-lactate transport via proton symport (periplasm) (D_LACt2pp)
   H+ [periplasm] + D-Lactate [periplasm] <-> H+ [cytosol] + D-Lactate [cytosol]

84. 2-Acyl-sn-glycero-3-phosphatidate (n-C18:1) transporter via facilitated diffusion (periplasm) (2AGPA181tipp)
   2-octadec-11-enoyl-sn-glycerol 3-phosphate [periplasm] -> 2-octadec-11-enoyl-sn-glycerol 3-phosphate [cytosol]

85. L-proline reversible transport via proton symport (periplasm) (PROt2rpp)
   L-Proline [periplasm] + H+ [periplasm] <-> H+ [cytosol] + L-Proline [cytosol]

86. D-xylose transport via ABC system (periplasm) (XYLabcpp)
   ATP C10H12N5O13P3 [cytosol] + D-Xylose [periplasm] + H2O [cytosol] -> ADP C10H12N5O10P2 [cytosol] + H+ [cytosol] + D-Xylose [cytosol] + Phosphate [cytosol]

87. L-homoserineserine efflux via proton symport (HOMt2pp)
   H+ [periplasm] + L-Homoserine [cytosol] -> H+ [cytosol] + L-Homoserine [periplasm]

88. D-methionine transport via ABC system (periplasm) (METDabcpp)
   ATP C10H12N5O13P3 [cytosol] + D-Methionine [periplasm] + H2O [cytosol] -> ADP C10H12N5O10P2 [cytosol] + H+ [cytosol] + D-Methionine [cytosol] + Phosphate [cytosol]